# Cardiolipin Biosynthesis CL(16:0/18:4(6Z,9Z,12Z,15Z)/20:4(5Z,8Z,11Z,14Z)/14:0) (SMP0706231)

Organism: Rattus norvegicus
Category: Metabolite Pathway / Metabolic
Propagated by homology from SMP0243777

## Summary
Cardiolipin (CL) is an important component of the inner mitochondrial membrane where it constitutes about 20% of the total lipid composition. It is essential for the optimal function of numerous enzymes that are involved in mitochondrial energy metabolism (Wikipedia). Cardiolipin biosynthesis occurs mainly in the mitochondria, but there also exists an alternative synthesis route for CDP-diacylglycerol that takes place in the endoplasmic reticulum. This second route may supplement this pathway. All membrane-localized enzymes are coloured dark green in the image. First, dihydroxyacetone phosphate (or glycerone phosphate) from glycolysis is used by the cytosolic enzyme glycerol-3-phosphate dehydrogenase [NAD(+)] to synthesize sn-glycerol 3-phosphate. Second, the mitochondrial outer membrane enzyme glycerol-3-phosphate acyltransferase esterifies an acyl-group to the sn-1 position of sn-glycerol 3-phosphate to form 1-acyl-sn-glycerol 3-phosphate (lysophosphatidic acid or LPA). Third, the enzyme 1-acyl-sn-glycerol-3-phosphate acyltransferase converts LPA into phosphatidic acid (PA or 1,2-diacyl-sn-glycerol 3-phosphate) by esterifying an acyl-group to the sn-2 position of the glycerol backbone. PA is then transferred to the inner mitochondrial membrane to continue cardiolipin synthesis. Fourth, magnesium-dependent phosphatidate cytidylyltransferase catalyzes the conversion of PA into CDP-diacylglycerol. Fifth, CDP-diacylglycerol--glycerol-3-phosphate 3-phosphatidyltransferase synthesizes phosphatidylglycerophosphate (PGP). Sixth, phosphatidylglycerophosphatase and protein-tyrosine phosphatase dephosphorylates PGP to form phosphatidylglycerol (PG). Last, cardiolipin synthase catalyzes the synthesis of cardiolipin by transferring a phosphatidyl group from a second CDP-diacylglycerol to PG. It requires a divalent metal cation cofactor.

## References
PMID 15057822, PMID 22673903, PMID 15489334, PMID 15632090